One subsystem of The Consensus Genome-Scale Metabolic Model of Yeast (hongzhonglu/digital_cell_course), a genome-scale metabolic model of Saccharomyces cerevisiae S288C: 9 reactions and 7 genes.

1. 4-amino-4-deoxychorismate synthase, EC 2.6.1.85
   chorismate + L-glutamine => 4-amino-4-deoxychorismate + L-glutamate  (cytoplasm)
   Genes: ABZ1

2. 4-aminobenzoate synthase, EC 4.1.3.38
   4-amino-4-deoxychorismate => 4-aminobenzoate + H+ + pyruvate  (cytoplasm)
   Genes: ABZ2

3. dihydrofolate synthase, EC 6.3.2.12
   7,8-dihydropteroate + ATP + L-glutamate => ADP + dihydrofolic acid + H+ + phosphate  (cytoplasm)
   Genes: FOL3
   Evidence: PMID 11731153
   Note: MetaNetX ID curated (PR #220)

4. dihydrofolate reductase, EC 1.5.1.3
   dihydrofolic acid + H+ + NADPH => NADP(+) + THF  (cytoplasm)
   Genes: DFR1

5. dihydroneopterin aldolase, EC 2.5.1.15, 2.7.6.3, 4.1.2.25
   7,8-dihydroneopterin => 2-amino-6-(hydroxymethyl)-7,8-dihydropteridin-4-ol + glycolaldehyde  (mitochondrion)
   Genes: FOL1

6. dihydropteroate synthase, EC 2.5.1.15, 2.7.6.3, 4.1.2.25
   2-amino-6-(hydroxymethyl)-7,8-dihydropteridin-4-ol + 4-aminobenzoate => 7,8-dihydropteroate + H2O  (mitochondrion)
   Genes: FOL1
   Note: MetaNetX ID curated (PR #220)

7. GTP cyclohydrolase I, EC 3.5.4.16
   GTP + H2O => 7,8-dihydroneopterin 3'-triphosphate + formate + H+  (cytoplasm)
   Genes: FOL2

8. dihydroneopterin triphosphate pyrophosphatase
   7,8-dihydroneopterin 3'-triphosphate + H2O => 7,8-dihydroneopterin 3'-phosphate + diphosphate + H+  (cytoplasm)

9. dihydroneopterin monophosphate dephosphorylase, EC 3.6.-.-
   7,8-dihydroneopterin 3'-phosphate + H2O => 7,8-dihydroneopterin + phosphate  (cytoplasm)
   Genes: GET3
   Note: MetaNetX ID curated (PR #220)

Subsystem: Folate biosynthesis